GCA_029023785.1 (dienerlab/2026_strain_course): (aminomethyl)phosphonate degradation
Organism: an organism or community that the file does not name
6 reactions and 3 genes.

1. diphosphate phosphohydrolase, EC 3.6.1.1
   H2O + PPi -> 2 Phosphate + H+  (cytosol)
   Genes: CP118955_1_1504

2. Triphosphate phosphohydrolase, EC 3.6.1.1
   H2O + Triphosphate -> PPi + Phosphate + H+  (cytosol)
   Genes: CP118955_1_1504

3. AMP:diphosphate phospho-D-ribosyltransferase, EC 2.4.2.7
   PRPP + Adenine -> PPi + H+ + AMP  (cytosol)
   Genes: CP118955_1_1345 or CP118955_1_2219

4. GMP:diphosphate 5-phospho-alpha-D-ribosyltransferase, EC 2.4.2.7
   PRPP + Guanine -> PPi + H+ + GMP  (cytosol)
   Genes: CP118955_1_1345 or CP118955_1_2219

5. 1-(5'-Phosphoribosyl)-5-amino-4-imidazolecarboxamide:pyrophosphate phosphoribosyltransferase, EC 2.4.2.7
   PRPP + 5-Amino-4-imidazolecarboxyamide -> PPi + H+ + AICAR  (cytosol)
   Genes: CP118955_1_1345

6. adenine phosphoribosyltransferase, EC 2.4.2.7
   PPi + H+ + AICAR <-> PRPP + C04051  (cytosol)
   Genes: CP118955_1_1345

Genes: CP118955_1_1504, CP118955_1_1345, CP118955_1_2219